AGORA2 Campylobacter jejuni subsp jejuni 110 21: Arginine and proline metabolism
Organism: Campylobacter jejuni subsp jejuni 110 21
27 reactions and 29 genes.

1. 1-Pyrroline-4-hydroxy-2-carboxylate aminohydrolase (decyclizing), EC 3.5.4.22
   1-Pyrroline-4-hydroxy-2-carboxylate + H2O + H+ <=> 2,5-Dioxopentanoate + Ammonium  (cytosol)
   Genes: CJE3_RS02315

2. 5-deoxyadenosine nuclosidase
   5-Deoxyadenosine + H2O => 5-deoxyribose + Adenine  (cytosol)

3. acetylglutamate kinase, EC 2.7.2.8
   N-acetyl-L-glutamate(2-) + ATP => N-acetyl-L-gamma-glutamyl phosphate(3-) + ADP  (cytosol)
   Genes: 889214.3.212_2.peg

4. N-acetylornithine carbamoyltransferase, EC 2.1.3.9
   N(2)-acetyl-L-ornithine + Carbamoyl phosphate => N-Acetyl-L-citrulline + phosphate  (cytosol)
   Genes: CJE3_RS02200 or WP_002858130.1

5. acetylornithine transaminase, EC 2.6.1.11
   N(2)-acetyl-L-ornithine + 2-Oxoglutarate <=> 2-acetamido-5-oxopentanoate + L-glutamate  (cytosol)
   Genes: 889214.3.213_7.peg

6. glutamate 5-kinase, EC 2.7.2.11
   ATP + L-glutamate => ADP + L-Glutamate 5-phosphate  (cytosol)
   Genes: 889214.3.1167.peg

7. Glutamate-5-semialdehyde dehydrogenase, reversible, EC 1.2.1.41
   L-Glutamate 5-phosphate + H+ + NADPH <=> L-Glutamate 5-semialdehyde + NADP+ + phosphate  (cytosol)
   Genes: 889214.3.901.peg

8. Adenosylmethionine Decarboxylase, EC 4.1.1.50
   S-Adenosyl-L-methionine + H+ => S-Adenosylmethioninamine + CO2  (cytosol)

9. allophanate hydrolase, EC 3.5.1.54
   Allophanate + H2O + 3 H+ => 2 CO2 + 2 Ammonium  (cytosol)
   Genes: (WP_002851148.1 or WP_002858255.1) or (CJE3_RS05980 and CJE3_RS05975)

10. amidase, EC 3.5.1.4
   4-Guanidinobutanamide + H2O => 4-Guanidinobutanoate + Ammonium  (cytosol)
   Genes: CJE3_RS01250

11. L-Arginine:glycine amidinotransferase
   4-Aminobutanoate + L-arginine <=> 4-Guanidinobutanoate + Ornithine  (cytosol)
   Genes: CJE3_RS05400 or WP_002851728.1

12. amidase, EC 3.5.1.4
   H2O + 2-Phenylacetamide => Ammonium + phenylacetate  (cytosol)
   Genes: CJE3_RS01250

13. amidase, EC 3.5.1.4
   Acetamide + H2O => Acetate + Ammonium  (cytosol)
   Genes: CJE3_RS01250

14. amidase, EC 3.5.1.4
   Acrylamide + H2O => acrylate + Ammonium  (cytosol)
   Genes: CJE3_RS01250

15. arginine decarboxylase, EC 4.1.1.19
   L-arginine + H+ => agmatinium(2+) + CO2  (cytosol)
   Genes: WP_010891885.1 or CJE3_RS00745

16. Agmantine deiminase, EC 3.5.3.12
   agmatinium(2+) + H2O => N-Carbamoylputrescine + Ammonium  (cytosol)
   Genes: CJE3_RS01260

17. Creatinine iminohydrolase
   creatinine + H2O + H+ <=> N-Methylhydantoin + Ammonium  (cytosol)
   Genes: CJE3_RS08400 or WP_002853056.1 or CJE3_RS03905

18. L-Erythro-4-Hydroxyglutamate:2-Oxoglutarate Aminotransferase, EC 2.6.1.1
   2-Oxoglutarate + erythro-4-hydroxy-L-glutamate(1-) => 4-hydroxy-2-oxoglutarate(2-) + L-glutamate  (cytosol)
   Genes: WP_002852601.1 or CJE3_RS00755 or CJE3_RS04775

19. gamma-glutamyl-gamma aminobutyric acid dehydrogenase, EC 1.2.1.-
   gamma-glutamyl-gamma-butyraldehyde + H2O + NADP+ <=> gamma-glutamyl-gamma aminobutyric acid + 2 H+ + NADPH  (cytosol)
   Genes: CJE3_RS08260 or WP_002852931.1

20. Gamma-glutamyl-gamma aminobutyric acid dehydrogenase, NAD, EC 1.2.1.-
   gamma-glutamyl-gamma-butyraldehyde + H2O + NAD+ <=> gamma-glutamyl-gamma aminobutyric acid + 2 H+ + NADH  (cytosol)
   Genes: CJE3_RS08260 or WP_002852931.1

21. Glutathionylspermidine synthetase, EC 6.3.1.8
   ATP + Reduced glutathione + Spermidine => ADP + Glutathionylspermidine + H+ + phosphate  (cytosol)
   Genes: WP_002858689.1

22. methylthioadenosine nucleosidase, EC 3.2.2.16
   5-Methylthioadenosine + H2O => 5-Methylthio-D-ribose + Adenine  (cytosol)

23. L-ProlineNADP+ 5-oxidoreductase, EC 1.5.1.2
   NADP+ + L-proline <=> 1-Pyrroline-5-carboxylate + 2 H+ + NADPH  (cytosol)
   Genes: CJE3_RS07990 or WP_002858388.1

24. L-ProlineNAD+ 5-Oxidoreductase, EC 1.5.1.2, 1.5.99.8
   NAD+ + L-proline => 1-Pyrroline-5-carboxylate + 2 H+ + NADH  (cytosol)
   Genes: CJE3_RS07990 or WP_002858388.1

25. Proline Dehydrogenase, EC 1.5.-.-, 1.5.99.8
   FAD + L-proline => 1-Pyrroline-5-carboxylate + FADH2 + H+  (cytosol)
   Genes: CJE3_RS05110

26. Proline dehydrogenase (trans-4-Hydroxy-L-proline), EC 1.5.99.8
   trans-4-hydroxy-L-proline + FAD <=> L-1-Pyrroline-3-hydroxy-5-carboxylate + FADH2 + H+  (cytosol)
   Genes: CJE3_RS05110

27. urease, EC 3.5.1.5
   H2O + 2 H+ + Urea => CO2 + 2 Ammonium  (cytosol)
   Genes: CJE3_RS01250

Genes: CJE3_RS02315, 889214.3.212_2.peg, CJE3_RS02200, WP_002858130.1, 889214.3.213_7.peg, CJE3_RS01260, WP_002851148.1, WP_002858255.1, CJE3_RS05980, CJE3_RS05975, CJE3_RS01250, CJE3_RS05400, WP_002851728.1, WP_010891885.1, CJE3_RS00745, CJE3_RS08400, WP_002853056.1, CJE3_RS03905, WP_002852601.1, CJE3_RS00755, CJE3_RS04775, 889214.3.901.peg, CJE3_RS08260, WP_002852931.1, 889214.3.1167.peg, WP_002858689.1, CJE3_RS07990, WP_002858388.1, CJE3_RS05110